NeL2_transposed_filled_constrained (YahyaFarooqi/AntiGEM): Cell Envelope Biosynthesis
Organism: Bacillus subtilis subsp. subtilis str. 168
17 reactions and 18 genes.
The model file names no subsystems; reactions are grouped by the subsystem or pathway that their identifiers have in BiGG, VMH, KEGG or MetaCyc, so a group may be only a fragment of its pathway.

- 2 D-Alanine + ATP -> ADP + D-Alanyl-D-alanine + H+ + Phosphate in the cytosol. D-alanine-D-alanine ligase (reversible) (EC 6.3.2.4), encoded by ddlA. Rhea 11226, 11224; KEGG R01150; MetaNetX MNXR95678.
- D-Alanyl-D-alanine + ATP + UDP-N-acetylmuramoyl-L-alanyl-D-gamma-glutamyl-meso-2,6-diaminopimelate -> ADP + H+ + Phosphate + UDP-N-acetylmuramoyl-L-alanyl-D-glutamyl-meso-2,6-diaminopimeloyl-D-alanyl-D-alanine in the cytosol. UDP-N-acetylmuramoyl-L-alanyl-D-glutamyl-meso-2,6-diaminopimeloyl-D-alanyl-D-alanine synthetase (EC 6.3.2.10), encoded by murF. MetaNetX MNXR105094.
- Undecaprenyl phosphate + UDP-N-acetylmuramoyl-L-alanyl-D-glutamyl-meso-2,6-diaminopimeloyl-D-alanyl-D-alanine -> Undecaprenyl-diphospho-N-acetylmuramoyl-L-alanyl-D-glutamyl-meso-2,6-diaminopimeloyl-D-alanyl-D-alanine + UMP in the cytosol. Phospho-N-acetylmuramoyl-pentapeptide-transferase (meso-2,6-diaminopimelate) (EC 2.7.8.13), encoded by mraY. MetaNetX MNXR102373.
- UDP-N-acetyl-D-glucosamine + Undecaprenyl-diphospho-N-acetylmuramoyl-L-alanyl-D-glutamyl-meso-2,6-diaminopimeloyl-D-alanyl-D-alanine -> H+ + Undecaprenyl-diphospho-N-acetylmuramoyl-(N-acetylglucosamine)-L-ala-D-glu-meso-2,6-diaminopimeloyl-D-ala-D-ala + UDP in the cytosol. UDP-N-acetylglucosamine-N-acetylmuramyl-(pentapeptide)pyrophosphoryl-undecaprenol N-acetylglucosamine transferase (EC 2.4.1.227), encoded by murG. Rhea 31228, 31227; KEGG R05032, R06174; MetaNetX MNXR139325.
- D-Glucose 1-phosphate + H+ + UTP -> Diphosphate + UDPglucose in the cytosol. UTP-glucose-1-phosphate uridylyltransferase (irreversible) (EC 2.7.7.9, 2.7.7.64), encoded by gtaB. Rhea 19889, 19892; KEGG R00289; MetaNetX MNXR143121.
- D-Fructose 6-phosphate + L-Glutamine -> D-Glucosamine 6-phosphate + L-Glutamate in the cytosol. Glutamine-fructose-6-phosphate transaminase (EC 2.6.1.16), encoded by glmS. MetaNetX MNXR100107.
- D-Glucosamine 6-phosphate -> D-Glucosamine 1-phosphate in the cytosol. Phosphoglucosamine mutase (EC 5.4.2.10), encoded by glmM. Rhea 23427, 23425; KEGG R02060; MetaNetX MNXR102526.
- Acetyl-CoA + D-Glucosamine 1-phosphate -> N-Acetyl-D-glucosamine 1-phosphate + CoA + H+ in the cytosol. Glucosamine-1-phosphate N-acetyltransferase (EC 2.3.1.4, 2.3.1.157), encoded by glmU. MetaNetX MNXR99841.
- N-Acetyl-D-glucosamine 1-phosphate + H+ + UTP -> Diphosphate + UDP-N-acetyl-D-glucosamine in the cytosol. UDP-N-acetylglucosamine diphosphorylase (EC 2.7.7.23), encoded by glmU. MetaNetX MNXR105033.
- UDP-N-acetyl-D-glucosamine -> UDP-N-acetyl-D-mannosamine in the cytosol. UDP-N-acetylglucosamine 2-epimerase (EC 5.1.3.14), encoded by mnaA. Rhea 17214, 17215; KEGG R00420; MetaNetX MNXR141025.
- Phosphoenolpyruvate + UDP-N-acetyl-D-glucosamine -> Phosphate + UDP-N-acetyl-3-O-(1-carboxyvinyl)-D-glucosamine in the cytosol. UDP-N-acetylglucosamine 1-carboxyvinyltransferase (EC 2.5.1.7), encoded by murAA or murAB. Rhea 18681, 18682; KEGG R00660; MetaNetX MNXR105032.
- H+ + NADPH + UDP-N-acetyl-3-O-(1-carboxyvinyl)-D-glucosamine -> NADP+ + UDP-N-acetylmuramate in the cytosol. UDP-N-acetylenolpyruvoylglucosamine reductase (EC 1.3.1.98), encoded by murB. Rhea 12251, 12250; KEGG R03192; MetaNetX MNXR141027.
- L-Alanine + ATP + UDP-N-acetylmuramate -> ADP + H+ + Phosphate + UDP-N-acetylmuramoyl-L-alanine in the cytosol. UDP-N-acetylmuramoyl-L-alanine synthetase (EC 6.3.2.8), encoded by murC. Rhea 23372, 23374; KEGG R03193; MetaNetX MNXR141024.
- ATP + D-Glutamate + UDP-N-acetylmuramoyl-L-alanine -> ADP + H+ + Phosphate + UDP-N-acetylmuramoyl-L-alanyl-D-glutamate in the cytosol. UDP-N-acetylmuramoyl-L-alanyl-D-glutamate synthetase (EC 6.3.2.9), encoded by murD. Rhea 16430, 16429; KEGG R02783; MetaNetX MNXR105038.
- Meso-2,6-Diaminoheptanedioate + ATP + UDP-N-acetylmuramoyl-L-alanyl-D-glutamate -> ADP + H+ + Phosphate + UDP-N-acetylmuramoyl-L-alanyl-D-gamma-glutamyl-meso-2,6-diaminopimelate in the cytosol. UDP-N-acetylmuramoyl-L-alanyl-D-glutamyl-meso-2,6-diaminopimelate synthetase (EC 6.3.2.13), encoded by murE. MetaNetX MNXR105013.
- L-Glutamate -> D-Glutamate in the cytosol. Glutamate racemase (EC 5.1.1.3), encoded by murI or rcmE. Rhea 12813, 12814; KEGG R00260; MetaNetX MNXR100288.
- H2O + Undecaprenyl diphosphate -> H+ + Phosphate + Undecaprenyl phosphate in the cytosol. Undecaprenyl-diphosphatase, encoded by uppP. Rhea 17069, 17070; MetaNetX MNXR105042.

Genes: ddlA, glmU, gtaB, murI, rcmE, glmS, murE, mnaA, murG, murAA, murAB, murD, murC, murB, uppP, murF, mraY, glmM